Pathway: Teichoic acid biosynthesis - Psychrobacter sp. PRwf-1
KEGG pathway prw00552
Organism: Psychrobacter sp. PRwf-1 (Prokaryotes > Bacteria > other Gammaproteobacteria > Psychrobacter)
The steps and any description are KEGG's general ones. This genome's genes are matched to them by orthology.
Class: Metabolism > Glycan biosynthesis and metabolism

## Reactions
  di-trans,poly-cis-Undecaprenyl diphosphate => di-trans,poly-cis-Undecaprenyl phosphate. di-trans,poly-cis-Undecaprenyl diphosphate + H2O <=> di-trans,poly-cis-Undecaprenyl phosphate + Orthophosphate (R05627, EC 3.6.1.27). Catalysed by undecaprenyl-diphosphatase: PsycPRwf_0541; undecaprenyl-diphosphatase: PsycPRwf_0979.
